Gut microbiome atlas model msp_0831: Tryptophan metabolism
Organism: Faecalicoccus pleomorphus (metagenomic species pangenome msp_0831)
5 reactions.
The model file names no subsystems; reactions are grouped by the subsystem or pathway that their identifiers have in BiGG, VMH, KEGG or MetaCyc, so a group may be only a fragment of its pathway.

reaction | equation | compartment | EC | gene rule | PMID
rxn01937: Indole-3-acetaldehyde:NAD+ oxidoreductase | H2O + NAD + Indoleacetaldehyde → NADH + 2 H+ + Indoleacetate | cytosol | 1.2.1.3 | - | -
rxn02219: 3-Indoleacetonitrile aminohydrolase | 2 H2O + 3-Indoleacetonitrile ⇌ NH3 + Indoleacetate | cytosol | 3.5.5.1 | - | -
rxn02222: Indole-3-acetamide amidohydrolase | H2O + Indole-3-acetamide → NH3 + Indoleacetate | cytosol | 3.5.1.4 | - | -
rxn03354: 5-Hydroxyindoleacetaldehyde:NAD+ oxidoreductase | H2O + NAD + 5-Hydroxyindoleacetaldehyde → NADH + 2 H+ + 5-Hydroxyindoleacetate | cytosol | 1.2.1.3 | - | -
rxn11962: Hydorogen-peroxide:hydrogen-peroxide oxidoreductase | 4 O2 + 2 3-Hydroxyanthranilate → 2 H2O2 + 2 O2- + Cinnavalininate | cytosol | 1.11.1.6 | - | -